One subsystem of ecMouseGEM (ecModels, model), a genome-scale metabolic model of an organism that the file does not name: 103 reactions and 42 genes.

- acetoacetate + H+ -> acetone + CO2 in the mitochondria. MA-R04464 (EC 4.1.1.4), no gene assigned.
- ATP + CoA + propanoate -> pmet_MA-R00153 in the cytosol. (arm), encoded by Acss1 or Acss2 or Acss3.
- 4.6296e-05 prot_Q99NB1 + pmet_MA-R00153 -> AMP + PPi + propanoyl-CoA in the cytosol. (No1), encoded by Acss1.
- H2O + OAA + propanoyl-CoA -> 2-methylcitrate + CoA + H+ in the cytosol. MA-R08078, no gene assigned.
- AMP + H+ + propanoyl-CoA -> pmet_MA-R04331 in the cytosol. (arm), encoded by Acss1 or Acss2 or Acss3.
- 4.6296e-05 prot_Q99NB1 + pmet_MA-R04331 -> CoA + propinol adenylate in the cytosol. (No1), encoded by Acss1.
- CoA + propinol adenylate -> pmet_MA-R04331_REV in the cytosol. (reversible) (arm), encoded by Acss1 or Acss2 or Acss3.
- 4.6296e-05 prot_Q99NB1 + pmet_MA-R04331_REV -> AMP + H+ + propanoyl-CoA in the cytosol. (reversible) (No1), encoded by Acss1.
- 4.6296e-05 prot_Q9QXG4 + pmet_MA-R04331_REV -> AMP + H+ + propanoyl-CoA in the cytosol. (reversible) (No2), encoded by Acss2.
- 4.6296e-05 prot_Q14DH7 + pmet_MA-R04331_REV -> AMP + H+ + propanoyl-CoA in the cytosol. (reversible) (No3), encoded by Acss3.
- 4.6296e-05 prot_Q9QXG4 + pmet_MA-R04331 -> CoA + propinol adenylate in the cytosol. (No2), encoded by Acss2.
- 4.6296e-05 prot_Q14DH7 + pmet_MA-R04331 -> CoA + propinol adenylate in the cytosol. (No3), encoded by Acss3.
- 4.6296e-05 prot_Q9QXG4 + pmet_MA-R00153 -> AMP + PPi + propanoyl-CoA in the cytosol. (No2), encoded by Acss2.
- 4.6296e-05 prot_Q14DH7 + pmet_MA-R00153 -> AMP + PPi + propanoyl-CoA in the cytosol. (No3), encoded by Acss3.
- 2-oxobutyrate [mitochondria] + CoA [mitochondria] + NAD+ [mitochondria] + 4.8393e-07 prot_O08749 [cytosol] + 4.8393e-07 prot_P50136 [cytosol] + 4.8393e-07 prot_P53395 [cytosol] + 4.8393e-07 prot_Q6P3A8 [cytosol] -> CO2 [mitochondria] + NADH [mitochondria] + propanoyl-CoA [mitochondria]. (No1), encoded by Bckdha and Bckdhb and Dbt and Dld.
- FAD + propanoyl-CoA -> pmet_MA-R03212 in the mitochondria. (arm), encoded by Acad10 or Acad11 or Acad8 or Acad9 or Acadm or Acads or Acadsb.
- pmet_MA-R03212 [mitochondria] + 2.8637e-08 prot_Q8K370 [cytosol] -> acrylyl-CoA [mitochondria] + FADH2 [mitochondria]. (No1), encoded by Acad10.
- pmet_MA-R03212 [mitochondria] + 6.825e-06 prot_Q80XL6 [cytosol] -> acrylyl-CoA [mitochondria] + FADH2 [mitochondria]. (No2), encoded by Acad11.
- pmet_MA-R03212 [mitochondria] + 6.825e-06 prot_Q9D7B6 [cytosol] -> acrylyl-CoA [mitochondria] + FADH2 [mitochondria]. (No3), encoded by Acad8.
- pmet_MA-R03212 [mitochondria] + 6.825e-06 prot_Q8JZN5 [cytosol] -> acrylyl-CoA [mitochondria] + FADH2 [mitochondria]. (No4), encoded by Acad9.
- pmet_MA-R03212 [mitochondria] + 7.7809e-06 prot_P45952 [cytosol] -> acrylyl-CoA [mitochondria] + FADH2 [mitochondria]. (No5), encoded by Acadm.
- pmet_MA-R03212 [mitochondria] + 6.825e-06 prot_Q07417 [cytosol] -> acrylyl-CoA [mitochondria] + FADH2 [mitochondria]. (No6), encoded by Acads.
- pmet_MA-R03212 [mitochondria] + 6.825e-06 prot_Q9DBL1 [cytosol] -> acrylyl-CoA [mitochondria] + FADH2 [mitochondria]. (No7), encoded by Acadsb.
- AMP + PPi + propanoyl-CoA -> pmet_MA-R03797 in the mitochondria. (arm), encoded by Acss1 or Acss2 or Acss3.
- 4.6296e-05 prot_Q99NB1 [cytosol] + pmet_MA-R03797 [mitochondria] -> ATP [mitochondria] + CoA [mitochondria] + propanoate [mitochondria]. (No1), encoded by Acss1.
- ATP + H+ + propanoate -> pmet_MA-R04460 in the mitochondria. (arm), encoded by Acss1 or Acss2 or Acss3.
- 4.6296e-05 prot_Q99NB1 [cytosol] + pmet_MA-R04460 [mitochondria] -> PPi [mitochondria] + propinol adenylate [mitochondria]. (No1), encoded by Acss1.
- PPi + propinol adenylate -> pmet_MA-R04460_REV in the mitochondria. (reversible) (arm), encoded by Acss1 or Acss2 or Acss3.
- 4.6296e-05 prot_Q99NB1 [cytosol] + pmet_MA-R04460_REV [mitochondria] -> ATP [mitochondria] + H+ [mitochondria] + propanoate [mitochondria]. (reversible) (No1), encoded by Acss1.
- ATP + CoA + propanoate -> pmet_MA-R03797_REV in the mitochondria. (reversible) (arm), encoded by Acss1 or Acss2 or Acss3.
- 4.6296e-05 prot_Q99NB1 [cytosol] + pmet_MA-R03797_REV [mitochondria] -> AMP [mitochondria] + PPi [mitochondria] + propanoyl-CoA [mitochondria]. (reversible) (No1), encoded by Acss1.
- 2 propanoyl-CoA [mitochondria] + 2.8461e-06 prot_Q8QZT1 [cytosol] -> CoA [mitochondria] + 2-Methyl-3-Oxo-Valeryl Coenzyme A [mitochondria]. Formation of 2-Methyl-3-Oxo-Valeryl Coa (No1), encoded by Acat1.
- H2O + 2-Methyl-3-Oxo-Valeryl Coenzyme A -> CoA + H+ + 2-Methyl-3-Oxo-Valerate in the mitochondria. Formation of 2-Methyl-3-Oxo-Valerate, no gene assigned.
- CoA [mitochondria] + 2-Methyl-3-Oxo-Valeryl Coenzyme A [mitochondria] + 2.8461e-06 prot_Q8QZT1 [cytosol] -> 2 propanoyl-CoA [mitochondria]. Formation of 2-Methyl-3-Oxo-Valeryl Coa (reversible) (No1), encoded by Acat1.
- 4.6296e-05 prot_Q9QXG4 [cytosol] + pmet_MA-R03797_REV [mitochondria] -> AMP [mitochondria] + PPi [mitochondria] + propanoyl-CoA [mitochondria]. (reversible) (No2), encoded by Acss2.
- 4.6296e-05 prot_Q14DH7 [cytosol] + pmet_MA-R03797_REV [mitochondria] -> AMP [mitochondria] + PPi [mitochondria] + propanoyl-CoA [mitochondria]. (reversible) (No3), encoded by Acss3.
- 4.6296e-05 prot_Q9QXG4 [cytosol] + pmet_MA-R04460_REV [mitochondria] -> ATP [mitochondria] + H+ [mitochondria] + propanoate [mitochondria]. (reversible) (No2), encoded by Acss2.
- 4.6296e-05 prot_Q14DH7 [cytosol] + pmet_MA-R04460_REV [mitochondria] -> ATP [mitochondria] + H+ [mitochondria] + propanoate [mitochondria]. (reversible) (No3), encoded by Acss3.
- 4.6296e-05 prot_Q9QXG4 [cytosol] + pmet_MA-R04460 [mitochondria] -> PPi [mitochondria] + propinol adenylate [mitochondria]. (No2), encoded by Acss2.
- 4.6296e-05 prot_Q14DH7 [cytosol] + pmet_MA-R04460 [mitochondria] -> PPi [mitochondria] + propinol adenylate [mitochondria]. (No3), encoded by Acss3.
- 4.6296e-05 prot_Q9QXG4 [cytosol] + pmet_MA-R03797 [mitochondria] -> ATP [mitochondria] + CoA [mitochondria] + propanoate [mitochondria]. (No2), encoded by Acss2.
- 4.6296e-05 prot_Q14DH7 [cytosol] + pmet_MA-R03797 [mitochondria] -> ATP [mitochondria] + CoA [mitochondria] + propanoate [mitochondria]. (No3), encoded by Acss3.
- H+ + malonyl-CoA + 2.0576e-06 prot_Q99J39 -> acetyl-CoA + CO2 in the cytosol. (No1), encoded by Mlycd.
- H+ [peroxisome] + malonyl-CoA [peroxisome] + 2.0576e-06 prot_Q99J39 [cytosol] -> acetyl-CoA [peroxisome] + CO2 [peroxisome]. (No1), encoded by Mlycd.
- ATP + H+ + propanoate -> pmet_MA-R04459 in the cytosol. (arm), encoded by Acss1 or Acss2 or Acss3.
- 4.6296e-05 prot_Q99NB1 + pmet_MA-R04459 -> PPi + propinol adenylate in the cytosol. (No1), encoded by Acss1.
- 4.6296e-05 prot_Q9QXG4 + pmet_MA-R04459 -> PPi + propinol adenylate in the cytosol. (No2), encoded by Acss2.
- 4.6296e-05 prot_Q14DH7 + pmet_MA-R04459 -> PPi + propinol adenylate in the cytosol. (No3), encoded by Acss3.
- ATP + CoA + propanoate + 4.6296e-05 prot_Q9QXG4 -> ADP + Pi + propanoyl-CoA in the cytosol. Acetate Coenzyme A Ligase (ADP-Forming) (No1), encoded by Acss2.
- 2 H+ + malonyl-CoA + NADPH -> H2O + NADP+ + 3-oxopropionyl-CoA in the mitochondria. MA-R09803, no gene assigned.
- H2O + NADP+ + 3-oxopropionyl-CoA -> 2 H+ + malonyl-CoA + NADPH in the mitochondria. (reversible), no gene assigned.
- H+ [mitochondria] + malonyl-CoA [mitochondria] + 2.0576e-06 prot_Q99J39 [cytosol] -> acetyl-CoA [mitochondria] + CO2 [mitochondria]. (No1), encoded by Mlycd.
- H+ + NADPH + 3-oxopropionyl-CoA -> pmet_MA-R09804_REV in the mitochondria. (reversible) (arm), encoded by Adh5 or Akr1b8 or Akr1c20 or Akr1c6 or Bdh2 or Cbr4 or Ctbp1 or Dhrs2 or H2-Ke6 or Hsd11b2 or Hsd17b11 or Hsd17b14 or Hsd3b7 or Htatip2 or Mdh1b or Rdh10 or Rdh12 or Rdh13 or Rdh14 or Sdr16c5 or Sdr42e1 or Sdr9c7 or Wwox.
- 1.292e-06 prot_P28474 [cytosol] + pmet_MA-R09804_REV [mitochondria] -> 3-hydroxypropionyl-CoA [mitochondria] + NADP+ [mitochondria]. (reversible) (No1), encoded by Adh5.
- 3-hydroxypropionyl-CoA [mitochondria] + H2O [mitochondria] + 1.0443e-06 prot_Q8QZS1 [cytosol] -> CoA [mitochondria] + H+ [mitochondria] + hydracrylate [mitochondria]. (No1), encoded by Hibch.
- hydracrylate [mitochondria] + NAD+ [mitochondria] + 0.0011111 prot_Q8VCH6 [cytosol] -> 3-oxopropanoate [mitochondria] + H+ [mitochondria] + NADH [mitochondria]. (No1), encoded by Dhcr24.
- 3-oxopropanoate [mitochondria] + CoA [mitochondria] + NAD+ [mitochondria] + 1.4775e-05 prot_Q9EQ20 [cytosol] -> acetyl-CoA [mitochondria] + CO2 [mitochondria] + NADH [mitochondria]. (No1), encoded by Aldh6a1.
- 3-hydroxypropionyl-CoA + NADP+ -> pmet_MA-R09804 in the mitochondria. (arm), encoded by Adh5 or Akr1b8 or Akr1c20 or Akr1c6 or Bdh2 or Cbr4 or Ctbp1 or Dhrs2 or H2-Ke6 or Hsd11b2 or Hsd17b11 or Hsd17b14 or Hsd3b7 or Htatip2 or Mdh1b or Rdh10 or Rdh12 or Rdh13 or Rdh14 or Sdr16c5 or Sdr42e1 or Sdr9c7 or Wwox.
- 1.292e-06 prot_P28474 [cytosol] + pmet_MA-R09804 [mitochondria] -> H+ [mitochondria] + NADPH [mitochondria] + 3-oxopropionyl-CoA [mitochondria]. (No1), encoded by Adh5.
- 1.9425e-06 prot_P45377 [cytosol] + pmet_MA-R09804 [mitochondria] -> H+ [mitochondria] + NADPH [mitochondria] + 3-oxopropionyl-CoA [mitochondria]. (No2), encoded by Akr1b8.
- pmet_MA-R09804 [mitochondria] + 1.8519e-05 prot_P70694 [cytosol] -> H+ [mitochondria] + NADPH [mitochondria] + 3-oxopropionyl-CoA [mitochondria]. (No3), encoded by Akr1c6.
- pmet_MA-R09804 [mitochondria] + 1.8519e-05 prot_Q8JZV9 [cytosol] -> H+ [mitochondria] + NADPH [mitochondria] + 3-oxopropionyl-CoA [mitochondria]. (No4), encoded by Bdh2.
- pmet_MA-R09804 [mitochondria] + 8.3921e-06 prot_Q91VT4 [cytosol] -> H+ [mitochondria] + NADPH [mitochondria] + 3-oxopropionyl-CoA [mitochondria]. (No5), encoded by Cbr4.
- pmet_MA-R09804 [mitochondria] + 1.8519e-05 prot_O88712 [cytosol] -> H+ [mitochondria] + NADPH [mitochondria] + 3-oxopropionyl-CoA [mitochondria]. (No6), encoded by Ctbp1.
- pmet_MA-R09804 [mitochondria] + 6.6138e-05 prot_P50171 [cytosol] -> H+ [mitochondria] + NADPH [mitochondria] + 3-oxopropionyl-CoA [mitochondria]. (No7), no gene assigned.
- pmet_MA-R09804 [mitochondria] + 1.8519e-05 prot_P51661 [cytosol] -> H+ [mitochondria] + NADPH [mitochondria] + 3-oxopropionyl-CoA [mitochondria]. (No8), encoded by H2-Ke6.
- pmet_MA-R09804 [mitochondria] + 6.6138e-05 prot_Q9EQ06 [cytosol] -> H+ [mitochondria] + NADPH [mitochondria] + 3-oxopropionyl-CoA [mitochondria]. (No9), encoded by Hsd11b2.
- pmet_MA-R09804 [mitochondria] + 1.8519e-05 prot_Q9EQC1 [cytosol] -> H+ [mitochondria] + NADPH [mitochondria] + 3-oxopropionyl-CoA [mitochondria]. (No10), encoded by Hsd17b11.
- pmet_MA-R09804 [mitochondria] + 1.8519e-05 prot_Q9Z2G9 [cytosol] -> H+ [mitochondria] + NADPH [mitochondria] + 3-oxopropionyl-CoA [mitochondria]. (No11), no gene assigned.
- pmet_MA-R09804 [mitochondria] + 1.8519e-05 prot_Q5F204 [cytosol] -> H+ [mitochondria] + NADPH [mitochondria] + 3-oxopropionyl-CoA [mitochondria]. (No12), encoded by Hsd3b7.
- pmet_MA-R09804 [mitochondria] + 0.00092593 prot_Q8VCH7 [cytosol] -> H+ [mitochondria] + NADPH [mitochondria] + 3-oxopropionyl-CoA [mitochondria]. (No13), encoded by Htatip2.
- pmet_MA-R09804 [mitochondria] + 0.00092593 prot_Q8BYK4 [cytosol] -> H+ [mitochondria] + NADPH [mitochondria] + 3-oxopropionyl-CoA [mitochondria]. (No14), encoded by Mdh1b.
- pmet_MA-R09804 [mitochondria] + 0.00092593 prot_Q8CEE7 [cytosol] -> H+ [mitochondria] + NADPH [mitochondria] + 3-oxopropionyl-CoA [mitochondria]. (No15), encoded by Rdh10.
- pmet_MA-R09804 [mitochondria] + 0.00092593 prot_Q9ERI6 [cytosol] -> H+ [mitochondria] + NADPH [mitochondria] + 3-oxopropionyl-CoA [mitochondria]. (No16), encoded by Rdh12.
- pmet_MA-R09804 [mitochondria] + 0.013889 prot_Q7TQA3 [cytosol] -> H+ [mitochondria] + NADPH [mitochondria] + 3-oxopropionyl-CoA [mitochondria]. (No17), encoded by Rdh13.
- pmet_MA-R09804 [mitochondria] + 1.8519e-05 prot_Q9D665 [cytosol] -> H+ [mitochondria] + NADPH [mitochondria] + 3-oxopropionyl-CoA [mitochondria]. (No18), encoded by Rdh14.
- pmet_MA-R09804 [mitochondria] + 1.8519e-05 prot_Q8K3P0 [cytosol] -> H+ [mitochondria] + NADPH [mitochondria] + 3-oxopropionyl-CoA [mitochondria]. (No19), encoded by Sdr16c5.
- pmet_MA-R09804 [mitochondria] + 1.8519e-05 prot_Q91WL8 [cytosol] -> H+ [mitochondria] + NADPH [mitochondria] + 3-oxopropionyl-CoA [mitochondria]. (No20), encoded by Sdr42e1.
- 1.9425e-06 prot_P45377 [cytosol] + pmet_MA-R09804_REV [mitochondria] -> 3-hydroxypropionyl-CoA [mitochondria] + NADP+ [mitochondria]. (reversible) (No2), encoded by Akr1b8.
- 8.1699e-06 prot_P70694 [cytosol] + pmet_MA-R09804_REV [mitochondria] -> 3-hydroxypropionyl-CoA [mitochondria] + NADP+ [mitochondria]. (reversible) (No3), encoded by Akr1c6.
- 8.1699e-06 prot_Q8JZV9 [cytosol] + pmet_MA-R09804_REV [mitochondria] -> 3-hydroxypropionyl-CoA [mitochondria] + NADP+ [mitochondria]. (reversible) (No4), encoded by Bdh2.
- 8.1699e-06 prot_Q91VT4 [cytosol] + pmet_MA-R09804_REV [mitochondria] -> 3-hydroxypropionyl-CoA [mitochondria] + NADP+ [mitochondria]. (reversible) (No5), encoded by Cbr4.
- 8.1699e-06 prot_O88712 [cytosol] + pmet_MA-R09804_REV [mitochondria] -> 3-hydroxypropionyl-CoA [mitochondria] + NADP+ [mitochondria]. (reversible) (No6), encoded by Ctbp1.
- 6.6138e-05 prot_P50171 [cytosol] + pmet_MA-R09804_REV [mitochondria] -> 3-hydroxypropionyl-CoA [mitochondria] + NADP+ [mitochondria]. (reversible) (No7), no gene assigned.
- 8.1699e-06 prot_P51661 [cytosol] + pmet_MA-R09804_REV [mitochondria] -> 3-hydroxypropionyl-CoA [mitochondria] + NADP+ [mitochondria]. (reversible) (No8), encoded by H2-Ke6.
- 6.6138e-05 prot_Q9EQ06 [cytosol] + pmet_MA-R09804_REV [mitochondria] -> 3-hydroxypropionyl-CoA [mitochondria] + NADP+ [mitochondria]. (reversible) (No9), encoded by Hsd11b2.
- 8.1699e-06 prot_Q9EQC1 [cytosol] + pmet_MA-R09804_REV [mitochondria] -> 3-hydroxypropionyl-CoA [mitochondria] + NADP+ [mitochondria]. (reversible) (No10), encoded by Hsd17b11.
- 8.1699e-06 prot_Q9Z2G9 [cytosol] + pmet_MA-R09804_REV [mitochondria] -> 3-hydroxypropionyl-CoA [mitochondria] + NADP+ [mitochondria]. (reversible) (No11), no gene assigned.
- 8.1699e-06 prot_Q5F204 [cytosol] + pmet_MA-R09804_REV [mitochondria] -> 3-hydroxypropionyl-CoA [mitochondria] + NADP+ [mitochondria]. (reversible) (No12), encoded by Hsd3b7.
- 0.00092593 prot_Q8VCH7 [cytosol] + pmet_MA-R09804_REV [mitochondria] -> 3-hydroxypropionyl-CoA [mitochondria] + NADP+ [mitochondria]. (reversible) (No13), encoded by Htatip2.
- 0.00092593 prot_Q8BYK4 [cytosol] + pmet_MA-R09804_REV [mitochondria] -> 3-hydroxypropionyl-CoA [mitochondria] + NADP+ [mitochondria]. (reversible) (No14), encoded by Mdh1b.
- 0.00092593 prot_Q8CEE7 [cytosol] + pmet_MA-R09804_REV [mitochondria] -> 3-hydroxypropionyl-CoA [mitochondria] + NADP+ [mitochondria]. (reversible) (No15), encoded by Rdh10.
- 0.00092593 prot_Q9ERI6 [cytosol] + pmet_MA-R09804_REV [mitochondria] -> 3-hydroxypropionyl-CoA [mitochondria] + NADP+ [mitochondria]. (reversible) (No16), encoded by Rdh12.
- 0.013889 prot_Q7TQA3 [cytosol] + pmet_MA-R09804_REV [mitochondria] -> 3-hydroxypropionyl-CoA [mitochondria] + NADP+ [mitochondria]. (reversible) (No17), encoded by Rdh13.
- 8.1699e-06 prot_Q9D665 [cytosol] + pmet_MA-R09804_REV [mitochondria] -> 3-hydroxypropionyl-CoA [mitochondria] + NADP+ [mitochondria]. (reversible) (No18), encoded by Rdh14.
- 8.1699e-06 prot_Q8K3P0 [cytosol] + pmet_MA-R09804_REV [mitochondria] -> 3-hydroxypropionyl-CoA [mitochondria] + NADP+ [mitochondria]. (reversible) (No19), encoded by Sdr16c5.
- 8.1699e-06 prot_Q91WL8 [cytosol] + pmet_MA-R09804_REV [mitochondria] -> 3-hydroxypropionyl-CoA [mitochondria] + NADP+ [mitochondria]. (reversible) (No20), encoded by Sdr42e1.
- NAD+ + hydracrylate -> H+ + NADH + 3-oxopropanoate in the cytosol. 3-Hydroxypropionate Dehydrogenase (EC 1.1.1.59), no gene assigned.
- H+ + NADH + 3-oxopropanoate -> NAD+ + hydracrylate in the cytosol. 3-Hydroxypropionate Dehydrogenase (reversible) (EC 1.1.1.59), no gene assigned.
- H2O + (Z)-But-2-Ene-1,2,3-Tricarboxylate -> (2S,3R)-3-Hydroxybutane-1,2,3-Tricarboxylate in the cytosol. 2-Methylisocitrate Dehydratase (EC 4.2.1.99), no gene assigned.
- (2S,3R)-3-Hydroxybutane-1,2,3-Tricarboxylate -> H2O + (Z)-But-2-Ene-1,2,3-Tricarboxylate in the cytosol. 2-Methylisocitrate Dehydratase (reversible) (EC 4.2.1.99), no gene assigned.
- H+ + NADH + 2-Methyl-3-Oxo-Valerate -> NAD+ + 2-Methyl-3-Hydroxy-Valerate in the cytosol. Formation of 2-Methyl-3-Hydroxy-Valerate, no gene assigned.
- NAD+ + 2-Methyl-3-Hydroxy-Valerate -> H+ + NADH + 2-Methyl-3-Oxo-Valerate in the cytosol. Formation of 2-Methyl-3-Hydroxy-Valerate (reversible), no gene assigned.

Genes: Acss1, Acss2, Acss3, Acad10, Acad11, Acad8, Acad9, Acadm, Acads, Acadsb, Bckdha, Bckdhb, Dbt, Dld, Mlycd, Aldh6a1, Dhcr24, Hibch, Adh5, Akr1b8, Akr1c20, Akr1c6, Bdh2, Cbr4, Ctbp1, Dhrs2, H2-Ke6, Hsd11b2, Hsd17b11, Hsd17b14, Hsd3b7, Htatip2, Mdh1b, Rdh10, Rdh12, Rdh13, Rdh14, Sdr16c5, Sdr42e1, Sdr9c7, Wwox, Acat1

Subsystem: Propanoate metabolism